EMBL GEMs Lactonifactor longoviformis DSM 17459: Central Metabolism
Organism: Lactonifactor longoviformis DSM 17459
4 reactions and 6 genes.
The model file names no subsystems; reactions are grouped by the subsystem or pathway that their identifiers have in BiGG, VMH, KEGG or MetaCyc, so a group may be only a fragment of its pathway.

1. Isobutyryl-CoA mutase (IBTMr), EC 5.4.99.13
   Butanoyl-CoA ⇌ Isobutyryl-CoA  (cytosol)

2. Inositol 2-dehydrogenase (INS2D), EC 1.1.1.18
   Myo-Inositol + Nicotinamide adenine dinucleotide → H+ + Nicotinamide adenine dinucleotide - reduced + 2-Inosose  (cytosol)
   Genes: WP_072854274.1

3. 3-oxoacid CoA-transferase (Succinyl-CoA: acetoacetate) (OCOAT1), EC 2.8.3.5
   Acetoacetate + Succinyl-CoA → Acetoacetyl-CoA + Succinate  (cytosol)
   Genes: WP_072852455.1 or WP_084068008.1 or (WP_072850112.1 and WP_072852455.1) or (WP_072852455.1 and WP_084067928.1)

4. Pyruvate,phosphate dikinase. (PPDK), EC 2.7.9.1
   ATP + Phosphate + Pyruvate → AMP + H+ + Phosphoenolpyruvate + Diphosphate  (cytosol)
   Genes: WP_072851393.1